One subsystem of Path2Models BMID000000142499, a genome-scale metabolic model of Candidatus Kinetoplastibacterium galatii TCC219: 3 reactions and 1 gene.
The model assigns no subsystems; reactions are grouped by the KEGG pathway of their KEGG reaction, so a group may be only a fragment of its pathway. Arrows are two-way because the pipeline did not curate directions.

reaction | equation | compartment | EC | gene rule | PMID
Geranylgeranyl-diphosphate:geranylgeranyl-diphosphate geranylgeranyltransferase | 2 Geranylgeranyl diphosphate <=> diphosphate(3-) + (1R,2R,3R)-prephytoene diphosphate | intracellular | 2.5.1.32, 2.5.1.99 | ST1E_0461 | -
prephytoene diphosphate:geranylgeranyl-diphosphate geranylgeranyltransferase | diphosphate(3-) + 15-cis-phytoene <=> (1R,2R,3R)-prephytoene diphosphate | intracellular | 2.5.1.32 | ST1E_0461 | -
prephytoene diphosphate:geranylgeranyl-diphosphate geranylgeranyltransferase | diphosphate(3-) + all-trans-phytoene <=> (1R,2R,3R)-prephytoene diphosphate | intracellular | 2.5.1.32, 2.5.1.99 | ST1E_0461 | -

Subsystem: Carotenoid biosynthesis